One subsystem of SA_300T_an (abzuniga22/gem3), a genome-scale metabolic model of an organism or community that the file does not name: 4 reactions and 7 genes.
The model file names no subsystems; reactions are grouped by the subsystem or pathway that their identifiers have in BiGG, VMH, KEGG or MetaCyc, so a group may be only a fragment of its pathway.

reaction | equation | compartment | EC | gene rule | PMID
presqualene synthase | 2 Farnesyl diphosphate → Diphosphate + presqualene diphosphate | cytosol | - | USA300HOU_2557 | -
dehydrosqualene synthase | presqualene diphosphate → Diphosphate + 15-cis-dehydrosqualene | cytosol | - | USA300HOU_2557 | -
hydrogen peroxide reductase (thioredoxin) | Reduced thioredoxin + Hydrogen peroxide → 2 H2O + Oxidized thioredoxin | cytosol | 1.11.1.15, 1.11.1.16 | USA300HOU_2526 or USA300HOU_0838 or USA300HOU_0846 or USA300HOU_1080 or USA300HOU_1932 | -
peptide-methionine thioredoxin-disulfide S-oxidoreductase | H2O + Oxidized thioredoxin + Peptide-L-methionine ⇌ Reduced thioredoxin + Peptide-L-methionine_R-S-oxide | cytosol | - | USA300HOU_1360 | -

Genes: USA300HOU_2526, USA300HOU_0838, USA300HOU_0846, USA300HOU_1080, USA300HOU_1932, USA300HOU_1360, USA300HOU_2557

Subsystem: Cofactor and Prosthetic Group Metabolism